Listeria innocua Clip11262 SEED model (ModelSEED/ProjectNotebooks): Reactions with no subsystem (part 1 of 4)
Organism: Listeria innocua Clip11262
642 reactions and 426 genes.

reaction | equation | compartment | EC | gene rule | PMID
rxn10372: Lysophospholipase L2 (2-acylglycerophosphoethanolamine, n-C18:0) | H2O + 2-Acyl-sn-glycero-3-phosphoethanolamine (n-C18:0) <-> H+ + Glycerophosphoethanolamine + ocdca_C18H35O2 | cytosol | 3.1.1.5 | peg.1216 | -
rxn08842: Lysophospholipase L2 (2-acylglycerophosphoethanolamine, n-C16:1) | H2O + 2-Acyl-sn-glycero-3-phosphoethanolamine hexadec-9-enoyl <-> H+ + Glycerophosphoethanolamine + hexadecenoate | cytosol | 3.1.1.5 | peg.1216 | -
rxn08806: Lysophospholipase L1 (2-acylglycerophosphoethanolamine, n-C16:0) (periplasm) | H2O + 1-Acyl-sn-glycero-3-phosphoethanolamine hexadecanoyl <-> H+ + Palmitate + Glycerophosphoethanolamine | cytosol | 3.1.1.5 | peg.1216 | -
rxn08841: Lysophospholipase L2 (2-acylglycerophosphoethanolamine, n-C16:0) | H2O + 2-Acyl-sn-glycero-3-phosphoethanolamine (n-C16:0) <-> H+ + Palmitate + Glycerophosphoethanolamine | cytosol | 3.1.1.5 | peg.1216 | -
rxn08799: Lysophospholipase L1 (2-acylglycerophosphotidate, n-C16:0) (periplasm) | H2O + 1-hexadecanoyl-sn-glycerol 3-phosphate <-> H+ + Glycerol-3-phosphate + Palmitate | cytosol | 3.1.1.5 | peg.1216 | -
rxn08548: glycerol-3-phosphate acyltransferase (C14:1) | Glycerol-3-phosphate + Tetradecenoyl-ACP -> ACP + 1-tetradec-7-enoyl-sn-glycerol 3-phosphate | cytosol | 2.3.1.15 | peg.1312 and peg.1910 | -
rxn05408: 2-methylpropionyl-CoA:[acyl-carrier-protein] transferase | Isobutyryl-CoA + ACP <-> CoA + isobutyryl-ACP | cytosol | 2.3.1.0 | peg.1909 | -
rxn05409: 2-methylpropionyl-ACP:malonyl-[acyl-carrier-protein] C-acyltransferase (decarboxylating) | H+ + Malonyl-acyl-carrierprotein- + isobutyryl-ACP -> CO2 + ACP + 4-methyl-3-oxo-pentanoyl-ACP | cytosol | 2.3.1.0 | peg.2289 and peg.2290 | -
rxn05358: 2-methylbutanoyl-CoA:[acyl-carrier-protein] transferase | 2-Methylbutyryl-CoA + ACP <-> CoA + 2-methylbutyryl-ACP | cytosol | 2.3.1.0 | peg.1909 | -
rxn05359: 4-methyl-3-oxo-hexanoyl-ACP:malonyl-[acyl-carrier-protein] C-acyltransferase (decarboxylating) | H+ + Malonyl-acyl-carrierprotein- + 2-methylbutyryl-ACP -> CO2 + ACP + 4-methyl-3-oxo-hexanoyl-ACP | cytosol | 2.3.1.0 | peg.2289 and peg.2290 | -
rxn05383: 3-methylbutanoyl-CoA:[acyl-carrier-protein] transferase | Isovaleryl-CoA + ACP <-> CoA + isovaleryl-ACP | cytosol | 2.3.1.0 | peg.1909 | -
rxn05384: 3-methylbutanoyl-ACP:malonyl-[acyl-carrier-protein] C-acyltransferase (decarboxylating) | H+ + Malonyl-acyl-carrierprotein- + isovaleryl-ACP -> CO2 + ACP + 5-methyl-3-oxo-hexanoyl-ACP | cytosol | 2.3.1.0 | peg.2289 and peg.2290 | -
rxn05456: 14-methyl-pentadecanoyl-ACP:[acyl-carrier-protein] transferase | CoA + 14-methyl-pentadecanoyl-ACP <-> fa6coa + ACP | cytosol | 2.3.1.0 | peg.1909 | -
rxn10219: isohexadecanoyl-1-acylglycerol-3-phosphate O-acyltransferase | fa6coa + 1-isohexadecanoyl-sn-glycerol 3-phosphate -> CoA + 1,2-diisohexadecanoyl-sn-glycerol 3-phosphate | cytosol | 2.3.1.51 | peg.1677 | -
rxn10225: isohexadecanoyl-phosphatidate cytidylyltransferase | CTP + 1,2-diisohexadecanoyl-sn-glycerol 3-phosphate <-> PPi + CDP-1,2-diisohexadecanoylglycerol | cytosol | 2.7.7.41 | peg.1342 | -
rxn10264: isohexadecanoyl-CDPdiacylglycerol:sn-glycerol-3-phosphate 3-phosphatidyltransferase | Glycerol-3-phosphate + CDP-1,2-diisohexadecanoylglycerol <-> CMP + Diisohexadecanoylphosphatidylglycerophosphate | cytosol | 2.7.8.5 | peg.1422 | -
rxn10258: isohexadecanoyl-Diacylglycerol kinase | ATP + 1,2-Diisohexadecanoyl-sn-glycerol <-> ADP + 1,2-diisohexadecanoyl-sn-glycerol 3-phosphate | cytosol | 2.7.1.107 | peg.1490 | -
rxn10210: isohexadecanoyl-glycerol-3-phosphate O-acyltransferase | Glycerol-3-phosphate + fa6coa -> CoA + 1-isohexadecanoyl-sn-glycerol 3-phosphate | cytosol | 2.3.1.15 | peg.1312 and peg.1910 | -
rxn05455: 12-methyl-tridecanoyl-ACP:[acyl-carrier-protein] transferase | CoA + 12-methyl-tridecanoyl-ACP <-> fa1coa + ACP | cytosol | 2.3.1.0 | peg.1909 | -
rxn10207: isotetradecanoyl-glycerol-3-phosphate O-acyltransferase | Glycerol-3-phosphate + fa1coa -> CoA + 1-isotetradecanoyl-sn-glycerol 3-phosphate | cytosol | 2.3.1.15 | peg.1312 and peg.1910 | -
rxn10216: isotetradecanoyl-1-acylglycerol-3-phosphate O-acyltransferase | fa1coa + 1-isotetradecanoyl-sn-glycerol 3-phosphate -> CoA + 1,2-diisotetradecanoyl-sn-glycerol 3-phosphate | cytosol | 2.3.1.51 | peg.1677 | -
rxn10255: isotetradecanoyl-Diacylglycerol kinase | ATP + 1,2-Diisotetradecanoyl-sn-glycerol <-> ADP + 1,2-diisotetradecanoyl-sn-glycerol 3-phosphate | cytosol | 2.7.1.107 | peg.1490 | -
rxn10222: isotetradecanoyl-phosphatidate cytidylyltransferase | CTP + 1,2-diisotetradecanoyl-sn-glycerol 3-phosphate <-> PPi + CDP-1,2-diisotetradecanoylglycerol | cytosol | 2.7.7.41 | peg.1342 | -
rxn10261: isotetradecanoyl-CDPdiacylglycerol:sn-glycerol-3-phosphate 3-phosphatidyltransferase | Glycerol-3-phosphate + CDP-1,2-diisotetradecanoylglycerol <-> CMP + Diisotetradecanoylphosphatidylglycerophosphate | cytosol | 2.7.8.5 | peg.1422 | -
rxn05457: tetradecanoyl-ACP:[acyl-carrier-protein] transferase | CoA + Myristoyl-ACP <-> Myristoyl-CoA + ACP | cytosol | 2.3.1.1 | peg.1909 | -
rxn10203: myristoyl-glycerol-3-phosphate O-acyltransferase | Glycerol-3-phosphate + Myristoyl-CoA -> CoA + 1-tetradecanoyl-sn-glycerol 3-phosphate | cytosol | 2.3.1.15 | peg.1312 and peg.1910 | -
rxn08797: Lysophospholipase L1 (2-acylglycerophosphotidate, n-C14:0) (periplasm) | H2O + 1-tetradecanoyl-sn-glycerol 3-phosphate <-> H+ + Glycerol-3-phosphate + Myristic acid | cytosol | 3.1.1.5 | peg.1216 | -
rxn08546: glycerol-3-phosphate acyltransferase (C12:0) | Glycerol-3-phosphate + Dodecanoyl-ACP -> ACP + 1-dodecanoyl-sn-glycerol 3-phosphate | cytosol | 2.3.1.15 | peg.1312 and peg.1910 | -
rxn05458: hexadecanoyl-ACP:[acyl-carrier-protein] transferase | CoA + hexadecanoyl-acp <-> Palmitoyl-CoA + ACP | cytosol | 2.3.1.2 | peg.1909 | -
rxn10202: palmitoyl-glycerol-3-phosphate O-acyltransferase | Glycerol-3-phosphate + Palmitoyl-CoA -> CoA + 1-hexadecanoyl-sn-glycerol 3-phosphate | cytosol | 2.3.1.15 | peg.1312 and peg.1910 | -
rxn10211: palmitoyl-1-acylglycerol-3-phosphate O-acyltransferase | Palmitoyl-CoA + 1-hexadecanoyl-sn-glycerol 3-phosphate -> CoA + 1,2-dihexadecanoyl-sn-glycerol 3-phosphate | cytosol | 2.3.1.51 | peg.1677 | -
rxn08297: diacylglycerol kinase (n-C16:0) | ATP + 1,2-Diacyl-sn-glycerol dihexadecanoyl <-> ADP + 1,2-dihexadecanoyl-sn-glycerol 3-phosphate | cytosol | 2.7.1.107 | peg.1490 | -
rxn08309: CDP-diacylglycerol synthetase (n-C16:0) | CTP + 1,2-dihexadecanoyl-sn-glycerol 3-phosphate <-> PPi + CDP-1,2-dihexadecanoylglycerol | cytosol | 2.7.7.41 | peg.1342 | -
rxn09111: Phosphatidylglycerol synthase (n-C16:0) | Glycerol-3-phosphate + CDP-1,2-dihexadecanoylglycerol <-> CMP + Phosphatidylglycerophosphate dihexadecanoyl | cytosol | 2.7.8.5 | peg.1422 | -
rxn08086: 1-hexadecanoyl-sn-glycerol 3-phosphate O-acyltransferase (n-C16:0) | Palmitoyl-ACP + 1-hexadecanoyl-sn-glycerol 3-phosphate -> ACP + 1,2-dihexadecanoyl-sn-glycerol 3-phosphate | cytosol | 2.3.1.51 | peg.1677 | -
rxn05453: 13-methyl-tetra-decanoyl-ACP:[acyl-carrier-protein] transferase | CoA + 13-methyl-tetra-decanoyl-ACP <-> fa3coa + ACP | cytosol | 2.3.1.0 | peg.1909 | -
rxn10217: isopentadecanoyl-1-acylglycerol-3-phosphate O-acyltransferase | fa3coa + 1-isopentadecanoyl-sn-glycerol 3-phosphate -> CoA + 1,2-diisopentadecanoyl-sn-glycerol 3-phosphate | cytosol | 2.3.1.51 | peg.1677 | -
rxn10256: isopentadecanoyl-Diacylglycerol kinase | ATP + 1,2-Diisopentadecanoyl-sn-glycerol <-> ADP + 1,2-diisopentadecanoyl-sn-glycerol 3-phosphate | cytosol | 2.7.1.107 | peg.1490 | -
rxn10223: isopentadecanoyl-phosphatidate cytidylyltransferase | CTP + 1,2-diisopentadecanoyl-sn-glycerol 3-phosphate <-> PPi + CDP-1,2-diisopentadecanoylglycerol | cytosol | 2.7.7.41 | peg.1342 | -
rxn10262: isopentadecanoyl-CDPdiacylglycerol:sn-glycerol-3-phosphate 3-phosphatidyltransferase | Glycerol-3-phosphate + CDP-1,2-diisopentadecanoylglycerol <-> CMP + Diisopentadecanoylphosphatidylglycerophosphate | cytosol | 2.7.8.5 | peg.1422 | -
rxn10208: isopentadecanoyl-glycerol-3-phosphate O-acyltransferase | Glycerol-3-phosphate + fa3coa -> CoA + 1-isopentadecanoyl-sn-glycerol 3-phosphate | cytosol | 2.3.1.15 | peg.1312 and peg.1910 | -
rxn05452: 14-methyl-hexa-decanoyl-ACP:[acyl-carrier-protein] transferase | CoA + 14-methyl-hexa-decanoyl-ACP <-> fa12coa + ACP | cytosol | 2.3.1.0 | peg.1909 | -
rxn10215: anteisoheptadecanoyl-1-acylglycerol-3-phosphate O-acyltransferase | fa12coa + 1-anteisoheptadecanoyl-sn-glycerol 3-phosphate -> CoA + 1,2-dianteisoheptadecanoyl-sn-glycerol 3-phosphate | cytosol | 2.3.1.51 | peg.1677 | -
rxn10254: anteisoheptadecanoyl-Diacylglycerol kinase | ATP + 1,2-Dianteisoheptadecanoyl-sn-glycerol <-> ADP + 1,2-dianteisoheptadecanoyl-sn-glycerol 3-phosphate | cytosol | 2.7.1.107 | peg.1490 | -
rxn10221: anteisoheptadecanoyl-phosphatidate cytidylyltransferase | CTP + 1,2-dianteisoheptadecanoyl-sn-glycerol 3-phosphate <-> PPi + CDP-1,2-dianteisoheptadecanoylglycerol | cytosol | 2.7.7.41 | peg.1342 | -
rxn10260: anteisoheptadecanoyl-CDPdiacylglycerol:sn-glycerol-3-phosphate 3-phosphatidyltransferase | Glycerol-3-phosphate + CDP-1,2-dianteisoheptadecanoylglycerol <-> CMP + Dianteisoheptadecanoylphosphatidylglycerophosphate | cytosol | 2.7.8.5 | peg.1422 | -
rxn10266: anteisoheptadecanoyl-Phosphatidylglycerophosphate phosphohydrolase | H2O + Dianteisoheptadecanoylphosphatidylglycerophosphate -> Phosphate + H+ + Dianteisoheptadecanoylphosphatidylglycerol | cytosol | 3.1.3.27 | INITIAL GAP FILLING | -
rxn10338: anteisoheptadecanoyl-cardiolipin synthase | 2 Dianteisoheptadecanoylphosphatidylglycerol <-> Glycerol + Anteisoheptadecanoylcardiolipin (B. subtilis) | cytosol | - | (peg.2629) or (peg.8) | -
rxn08669: Glycerophosphodiester phosphodiesterase (Glycerophosphoglycerol) | H2O + Glycerophosphoglycerol <-> Glycerol-3-phosphate + Glycerol | cytosol | 3.1.4.46 | (peg.1319) or (peg.621) | -
rxn09112: Phosphatidylglycerol synthase (n-C16:1) | Glycerol-3-phosphate + CDP-1,2-dihexadec-9-enoylglycerol <-> CMP + Phosphatidylglycerophosphate dihexadec-9-enoyl | cytosol | 2.7.8.5 | peg.1422 | -
rxn08800: Lysophospholipase L1 (2-acylglycerophosphotidate, n-C16:1) (periplasm) | H2O + 1-hexadec-9-enoyl-sn-glycerol 3-phosphate <-> H+ + Glycerol-3-phosphate + hexadecenoate | cytosol | 3.1.1.5 | peg.1216 | -
rxn10209: anteisopentadecanoyl-glycerol-3-phosphate O-acyltransferase | Glycerol-3-phosphate + fa4coa -> CoA + 1-anteisopentadecanoyl-sn-glycerol 3-phosphate | cytosol | 2.3.1.15 | peg.1312 and peg.1910 | -
rxn10218: anteisopentadecanoyl-1-acylglycerol-3-phosphate O-acyltransferase | fa4coa + 1-anteisopentadecanoyl-sn-glycerol 3-phosphate -> CoA + 1,2-dianteisopentadecanoyl-sn-glycerol 3-phosphate | cytosol | 2.3.1.51 | peg.1677 | -
rxn10257: anteisopentadecanoyl-Diacylglycerol kinase | ATP + 1,2-Dianteisopentadecanoyl-sn-glycerol <-> ADP + 1,2-dianteisopentadecanoyl-sn-glycerol 3-phosphate | cytosol | 2.7.1.107 | peg.1490 | -
rxn10224: anteisopentadecanoyl-phosphatidate cytidylyltransferase | CTP + 1,2-dianteisopentadecanoyl-sn-glycerol 3-phosphate <-> PPi + CDP-1,2-dianteisopentadecanoylglycerol | cytosol | 2.7.7.41 | peg.1342 | -
rxn10263: anteisopentadecanoyl-CDPdiacylglycerol:sn-glycerol-3-phosphate 3-phosphatidyltransferase | Glycerol-3-phosphate + CDP-1,2-dianteisopentadecanoylglycerol <-> CMP + Dianteisopentadecanoylphosphatidylglycerophosphate | cytosol | 2.7.8.5 | peg.1422 | -
rxn08823: Lysophospholipase L2 (2-acylglycerophosphotidate, n-C18:1) | H2O + 2-octadec-11-enoyl-sn-glycerol 3-phosphate <-> H+ + Glycerol-3-phosphate + octadecenoate | cytosol | 3.1.1.5 | peg.1216 | -
rxn08819: Lysophospholipase L2 (2-acylglycerophosphotidate, n-C14:1) | H2O + 2-tetradec-7-enoyl-sn-glycerol 3-phosphate <-> H+ + Glycerol-3-phosphate + tetradecenoate | cytosol | 3.1.1.5 | peg.1216 | -
rxn09113: Phosphatidylglycerol synthase (n-C18:0) | Glycerol-3-phosphate + CDP-1,2-dioctadecanoylglycerol <-> CMP + Phosphatidylglycerophosphate dioctadecanoyl | cytosol | 2.7.8.5 | peg.1422 | -
rxn08551: glycerol-3-phosphate acyltransferase (C18:0) | Glycerol-3-phosphate + Octadecanoyl-ACP -> ACP + 1-octadecanoyl-sn-glycerol 3-phosphate | cytosol | 2.3.1.15 | peg.1312 and peg.1910 | -
rxn05451: 12-methyl-tetra-decanoyl-ACP:[acyl-carrier-protein] transferase | CoA + 12-methyl-tetra-decanoyl-ACP <-> fa4coa + ACP | cytosol | 2.3.1.0 | peg.1909 | -
rxn05454: 15-methyl-hexa-decanoyl-ACP:[acyl-carrier-protein] transferase | CoA + 15-methyl-hexa-decanoyl-ACP <-> fa11coa + ACP | cytosol | 2.3.1.0 | peg.1909 | -
rxn10214: isoheptadecanoyl-1-acylglycerol-3-phosphate O-acyltransferase | fa11coa + 1-isoheptadecanoyl-sn-glycerol 3-phosphate -> CoA + 1,2-diisoheptadecanoyl-sn-glycerol 3-phosphate | cytosol | 2.3.1.51 | peg.1677 | -
rxn10220: isoheptadecanoyl-phosphatidate cytidylyltransferase | CTP + 1,2-diisoheptadecanoyl-sn-glycerol 3-phosphate <-> PPi + CDP-1,2-diisoheptadecanoylglycerol | cytosol | 2.7.7.41 | peg.1342 | -
rxn10259: isoheptadecanoyl-CDPdiacylglycerol:sn-glycerol-3-phosphate 3-phosphatidyltransferase | Glycerol-3-phosphate + CDP-1,2-diisoheptadecanoylglycerol <-> CMP + Diisoheptadecanoylphosphatidylglycerophosphate | cytosol | 2.7.8.5 | peg.1422 | -
rxn10265: isoheptadecanoyl-Phosphatidylglycerophosphate phosphohydrolase | H2O + Diisoheptadecanoylphosphatidylglycerophosphate -> Phosphate + H+ + Diisoheptadecanoylphosphatidylglycerol | cytosol | 3.1.3.27 | INITIAL GAP FILLING | -
rxn10337: isoheptadecanoyl-cardiolipin synthase | 2 Diisoheptadecanoylphosphatidylglycerol <-> Glycerol + Isoheptadecanoylcardiolipin (B. subtilis) | cytosol | - | (peg.2629) or (peg.8) | -
rxn10342: isohexadecanoyl-cardiolipin synthase | 2 Diisohexadecanoylphosphatidylglycerol <-> Glycerol + Isohexadecanoylcardiolipin (B. subtilis) | cytosol | - | (peg.2629) or (peg.8) | -
rxn10341: anteisopentadecanoyl-cardiolipin synthase | 2 Dianteisopentadecanoylphosphatidylglycerol <-> Glycerol + Anteisopentadecanoylcardiolipin (B. subtilis) | cytosol | - | (peg.2629) or (peg.8) | -
rxn10340: isopentadecanoyl-cardiolipin synthase | 2 Diisopentadecanoylphosphatidylglycerol <-> Glycerol + Isopentadecanoylcardiolipin (B. subtilis) | cytosol | - | (peg.2629) or (peg.8) | -
rxn10336: stearoyl-cardiolipin synthase | 2 Phosphatidylglycerol dioctadecanoyl <-> Glycerol + Stearoylcardiolipin (B. subtilis) | cytosol | - | (peg.2629) or (peg.8) | -
rxn10339: isotetradecanoyl-cardiolipin synthase | 2 Diisotetradecanoylphosphatidylglycerol <-> Glycerol + Isotetradecanoylcardiolipin (B. subtilis) | cytosol | - | (peg.2629) or (peg.8) | -
rxn05581: glycerol transport in/out via diffusion reversible | Glycerol [cytosol] <-> Glycerol [extracellular] | several | - | (peg.1121) or (peg.1563) | -
rxn10335: myristoyl-cardiolipin synthase | 2 Phosphatidylglycerol ditetradecanoyl <-> Glycerol + Myristoylcardiolipin (B. subtilis) | cytosol | - | (peg.2629) or (peg.8) | -
rxn10334: palmitoyl-cardiolipin synthase | 2 Phosphatidylglycerol dihexadecanoyl <-> Glycerol + Palmitoylcardiolipin (B. subtilis) | cytosol | - | (peg.2629) or (peg.8) | -
bio00021: Biomass | 40 H2O + 40 ATP + 3.5966e-06 NAD + 3.21316e-06 NADP + 3.11643e-06 CoA + 1.35281e-05 PPi + 3.04081e-06 FAD + 9.67867e-06 Pyridoxal phosphate + 5.9673e-06 S-Adenosyl-L-methionine + 6.88137e-06 AMP + 4.329e-05 Mn2+ + 5.39898e-06 GDP + 3.663e-05 Zn2+ + 4.57875e-06 GTP + 7.39426e-06 CMP + 2.48016e-05 Sulfate + 4.96032e-06 CTP + 5.62873e-06 TPP + 3.77929e-05 Cu2+ + 5.95238e-05 Ca2+ + 5.37461e-06 Tetrahydrofolate + 5.93754e-06 CDP + 6.80272e-05 Cl- + 6.57722e-06 GMP + 4.03551e-05 Co2+ + 1.50789e-06 Calomide + 5.0551e-06 10-Formyltetrahydrofolate + 6.10501e-05 K+ + 6.33232e-06 Riboflavin + 9.92063e-05 Mg + 1.60875e-05 Spermidine + 5.20996e-06 5-Methyltetrahydrofolate + 1.42401e-05 Bactoprenyl diphosphate + 4.2517e-05 Fe2+ + 4.2517e-05 fe3 + 9.86497e-07 tcam + 0.025 DNA + 0.05 mRNA + 0.5 Protein + 6.66933e-06 ACP + 3.39167e-06 2-Demethylmenaquinone 8 + 3.32535e-06 Menaquinone 8 + 3.27955e-06 Ubiquinone-8 + 6.6387e-06 Peptidoglycan polymer (n subunits) + 1.57353e-06 glycerol teichoic acid (n=45), linked, unsubstituted + 1.13852e-06 glycerol teichoic acid (n=45), linked, D-ala substituted + 8.40653e-07 glycerol teichoic acid (n=45), linked, glucose substituted + 2.84803e-06 Stearoyllipoteichoic acid (n=24), linked, unsubstituted + 2.8654e-06 Isoheptadecanoyllipoteichoic acid (n=24), linked, unsubstituted + 2.8654e-06 Anteisoheptadecanoyllipoteichoic acid (n=24), linked, unsubstituted + 1.54653e-06 Stearoyllipoteichoic acid (n=24), linked, glucose substituted + 1.55164e-06 Isoheptadecanoyllipoteichoic acid (n=24), linked, glucose substituted + 1.55164e-06 Anteisoheptadecanoyllipoteichoic acid (n=24), linked, glucose substituted + 1.38621e-06 Stearoyllipoteichoic acid (n=24), linked, N-acetyl-D-glucosamine + 1.39031e-06 Isoheptadecanoyllipoteichoic acid (n=24), linked, N-acetyl-D-glucosamine + 1.39031e-06 Anteisoheptadecanoyllipoteichoic acid (n=24), linked, N-acetyl-D-glucosamine + 2.08063e-06 Stearoyllipoteichoic acid (n=24), linked, D-alanine substituted + 2.08988e-06 Isoheptadecanoyllipoteichoic acid (n=24), linked, D-alanine substituted + 2.08988e-06 Anteisoheptadecanoyllipoteichoic acid (n=24), linked, D-alanine substituted + 1.70999e-05 Stearoylcardiolipin (B. subtilis) + 1.77809e-05 Isoheptadecanoylcardiolipin (B. subtilis) + 1.77809e-05 Anteisoheptadecanoylcardiolipin (B. subtilis) -> 40 ADP + 40 Phosphate + 40 H+ + 1.50789e-06 Dimethylbenzimidazole + 1.50789e-06 Cobinamide + Biomass + 6.66933e-06 apo-ACP + 1.01914e-05 Peptidoglycan polymer (n-1 subunits) | cytosol | - | BOF | -
rxn02897: Nicotinate-nucleotide:dimethylbenzimidazole | Nicotinate ribonucleotide + Dimethylbenzimidazole <-> H+ + Niacin + alpha-Ribazole 5'-phosphate | cytosol | 2.4.2.21 | INITIAL GAP FILLING | -
rxn01647: Nicotinate D-ribonucleoside:orthophosphate ribosyltransferase | Phosphate + Nicotinate D-ribonucleoside <-> Niacin + Ribose 1-phosphate | cytosol | 2.4.2.1 | (peg.1957) or (peg.2054) | -
rxn01366: Uridine:orthophosphate ribosyltransferase | Phosphate + H+ + Uridine <-> Uracil + Ribose 1-phosphate | cytosol | 2.4.2.3 | peg.2088 | -
rxn05197: Uracil ion-coupled transport | H+ [extracellular] + Uracil [extracellular] <-> H+ [cytosol] + Uracil [cytosol] | several | 2.A.40.-.- | (peg.1940) or (peg.470) | -
rxn01646: N-Ribosylnicotinamide:orthophosphate ribosyltransferase | Phosphate + N-Ribosylnicotinamide <-> Nicotinamide + Ribose 1-phosphate | cytosol | 2.4.2.1 | (peg.1957) or (peg.2054) | -
rxn06022: [Acyl-carrier-protein] 4'-pantetheine-phosphohydrolase | H2O + ACP <-> Phosphopantetheine + apo-ACP | cytosol | 3.1.4.14 | GAP FILLING | -
rxn10195: Teichoic acid (glucose substituted) export | Prenol-45n teichoic acid-glucose substituted + Peptidoglycan polymer (n-1 subunits) <-> Undecaprenylphosphate + glycerol teichoic acid (n=45), linked, glucose substituted | cytosol | 3.6.3.40 | peg.1053 and peg.3026 | -
rxn10194: Teichoic acid (unsubstituted) export | Prenol-45n teichoic acid + Peptidoglycan polymer (n-1 subunits) <-> Undecaprenylphosphate + glycerol teichoic acid (n=45), linked, unsubstituted | cytosol | 3.6.3.40 | peg.1053 and peg.3026 | -
rxn03903: UDPMurAc(oyl-L-Ala-D-gamma-Glu-L-Lys-D-Ala-D-Ala):undecaprenyl- | Undecaprenylphosphate + UDPMurAc(oyl-L-Ala-D-gamma-Glu-L-Lys-D-Ala-D-Ala) <-> UMP + MurAc(oyl-L-Ala-D-gamma-Glu-L-Lys-D-Ala-D-Ala)-diphospho- undecaprenol | cytosol | 2.7.8.13 | peg.2130 | -
rxn01674: dCTP:uridine 5'-phosphotransferase | Uridine + dCTP <-> UMP + dCDP | cytosol | 2.7.1.48 | peg.1521 | -
rxn01129: dATP:uridine 5'-phosphotransferase | dATP + Uridine <-> UMP + dADP | cytosol | 2.7.1.48 | peg.1521 | -
rxn01370: dGTP:uridine 5'-phosphotransferase | dGTP + Uridine <-> UMP + dGDP | cytosol | 2.7.1.48 | peg.1521 | -
rxn00119: ATP:nucleoside-phosphate phosphotransferase | ATP + UMP <-> ADP + UDP | cytosol | 2.7.4.4 | peg.1339 | -
rxn01516: dTTP:uridine 5'-phosphotransferase | Uridine + TTP <-> UMP + dTDP | cytosol | 2.7.1.48 | peg.1521 | -
rxn00709: ATP:uridine 5'-phosphotransferase | ATP + Uridine <-> ADP + UMP | cytosol | 2.7.1.48 | peg.1521 | -
rxn00715: ITP:uridine 5'-phosphotransferase | ITP + Uridine <-> IDP + UMP | cytosol | 2.7.1.48 | peg.1521 | -
rxn00707: ITP:cytidine 5'-phosphotransferase | ITP + Cytidine <-> CMP + IDP | cytosol | 2.7.1.48 | peg.2040 | -
rxn10197: TECA4S | H2O + 30 UDP-glucose + 30 UDP-N-acetyl-D-galactosamine <-> 30 UDP + 30 UMP + tcam | cytosol | - | peg.1063 | -
rxn08040: UDP-N-acetylglucosamine:undecaprenylphosphate N-acetylglucosamine -1-phosphate transferase | UDP-N-acetylglucosamine + Undecaprenylphosphate <-> UMP + Undecaprenyl diphospho N-acetyl-glucosamine | cytosol | 2.7.8.33 | (peg.2645) or (peg.948) | -
rxn00713: GTP:uridine 5'-phosphotransferase | GTP + Uridine <-> GDP + UMP | cytosol | 2.7.1.48 | peg.1521 | -
rxn00712: UTP:uridine 5'-phosphotransferase | UTP + Uridine <-> UDP + UMP | cytosol | 2.7.1.48 | peg.1521 | -
rxn03904: UDPMurAc(oyl-L-Ala-D-gamma-Glu-L-Lys-D-Ala-D-Ala):undecaprenyl- | Undecaprenylphosphate + UDP-N-acetylmuramoyl-L-alanyl-D-glutamyl-6-carboxy-L-lysyl-D-alanyl- D-alanine <-> UMP + Undecaprenyl-diphospho-N-acetylmuramoyl-L-alanyl-D-glutamyl-meso-2-6-diaminopimeloyl-D-alanyl-D-alanine | cytosol | 2.7.8.13 | peg.2130 | -
rxn01679: dUTP:uridine 5'-phosphotransferase | Uridine + dUTP <-> UMP + dUDP | cytosol | 2.7.1.48 | peg.1521 | -
rxn05665: UMP transport in via proton symport | H+ [extracellular] + UMP [extracellular] <-> H+ [cytosol] + UMP [cytosol] | several | - | BIOLOG GAP FILLING | -
rxn01706: dUTP:cytidine 5'-phosphotransferase | dUTP + Cytidine <-> CMP + dUDP | cytosol | 2.7.1.48 | peg.1521 | -
rxn01517: ATP:dTMP phosphotransferase | ATP + dUMP <-> ADP + dUDP | cytosol | 2.7.4.4 | peg.1339 | -
rxn03408: UDP-N-acetylglucosamine-N-acetylmuramyl-(pentapeptide)pyrophosphoryl-undecaprenol N-acetylglucosamine transferase | UDP-N-acetylglucosamine + Undecaprenyl-diphospho-N-acetylmuramoyl-L-alanyl-D-glutamyl-meso-2-6-diaminopimeloyl-D-alanyl-D-alanine <-> UDP + Undecaprenyl-diphospho-N-acetylmuramoyl--N-acetylglucosamine-L-ala-D-glu-meso-2-6-diaminopimeloyl-D-ala-D-ala | cytosol | 2.4.1.227 | peg.2128 | -
rxn10199: Peptidoglycan subunit synthesis | Undecaprenyl-diphospho-N-acetylmuramoyl--N-acetylglucosamine-L-ala-D-glu-meso-2-6-diaminopimeloyl-D-ala-D-ala + Peptidoglycan polymer (n-1 subunits) <-> Bactoprenyl diphosphate + Peptidoglycan polymer (n subunits) | cytosol | - | (peg.1993) or (peg.2315) | -
rxn03901: Undecaprenyl-diphosphate phosphohydrolase | H2O + Bactoprenyl diphosphate -> Phosphate + H+ + Undecaprenylphosphate | cytosol | 3.6.1.27 | INITIAL GAP FILLING | -
rxn10196: Teichoic acid (D-alanine substituted) export | Prenol-45n teichoic acid-alanine substituted + Peptidoglycan polymer (n-1 subunits) <-> Undecaprenylphosphate + glycerol teichoic acid (n=45), linked, D-ala substituted | cytosol | 3.6.3.40 | peg.1053 and peg.3026 | -
rxn03409: Undecaprenyl-diphospho-N-acetylmuramoyl-(N-acetylglucosamine)- | ATP + NH3 + Undecaprenyl-diphospho-N-acetylmuramoyl--N-acetylglucosamine-L-ala-D-glu-meso-2-6-diaminopimeloyl-D-ala-D-ala -> ADP + Phosphate + H+ + Undecaprenyl-diphospho-N-acetylmuramoyl-(N-acetylglucosamine)-L-alanyl-D-glutaminyl-meso-2,6-diaminopimeloyl-D-alanyl-D-alanine | cytosol | 6.3.1.2 | peg.1326 | -
rxn03852: UDP-N-acetyl-D-mannosamine:N-acetyl-beta-D- | UDP-N-acetyl-D-mannosamine + Undecaprenyl diphospho N-acetyl-glucosamine <-> UDP + N-Acetyl-beta-D-mannosaminyl-1,4-N-acetyl-D- glucosaminyldiphosphoundecaprenol | cytosol | 2.4.1.187 | peg.2647 | -
rxn10192: CDP-glycerol:poly(glycerophosphate) glycerophosphotransferase | 45 CDPglycerol + N-Acetyl-beta-D-mannosaminyl-1,4-N-acetyl-D- glucosaminyldiphosphoundecaprenol <-> 45 CMP + Prenol-45n teichoic acid | cytosol | 2.7.8.12 | peg.1065 | -
rxn10191: D-alanine-poly(phosphoribitol) ligase | 45 ATP + 45 D-Alanine + Prenol-45n teichoic acid -> 45 PPi + 45 AMP + Prenol-45n teichoic acid-alanine substituted | cytosol | 6.1.1.13 | peg.960 and peg.961 and peg.962 and peg.963 | -
rxn10193: Poly(glycerol-phosphate) alpha-glucosyltransferase | 45 UDP-glucose + Prenol-45n teichoic acid <-> 45 UDP + Prenol-45n teichoic acid-glucose substituted | cytosol | 2.4.1.52 | INITIAL GAP FILLING | -
rxn10060: NAD kinase (dTTP) | NAD + TTP <-> NADP + dTDP | cytosol | 2.7.1.23 | peg.957 | -
rxn01515: dTTP:cytidine 5'-phosphotransferase | TTP + Cytidine <-> CMP + dTDP | cytosol | 2.7.1.48 | peg.1521 | -
rxn01353: ATP:nucleoside-diphosphate phosphatransferase | ATP + dGDP <-> ADP + dGTP | cytosol | 2.7.4.6 | peg.2030 | -
rxn05294: DNA synthesis | 0.884 dATP + 0.6692 dGTP + 0.6684 dCTP + 0.8807 TTP <-> 3.1023 PPi + DNA | cytosol | - | (peg.1 and peg.1303 and peg.1314 and peg.1315 and peg.1346 and peg.1481 and peg.1505 and peg.1584 and peg.1857 and peg.1905 and peg.1925 and peg.2 and peg.203 and peg.2035 and peg.2051 and peg.2052 and peg.2649 and peg.2833 and peg.3073 and peg.47 and peg.6 and peg.7) or (peg.1 and peg.1303 and peg.1314 and peg.1315 and peg.1346 and peg.1481 and peg.1505 and peg.1584 and peg.1857 and peg.1905 and peg.1925 and peg.2 and peg.203 and peg.2035 and peg.2051 and peg.2052 and peg.2833 and peg.3073 and peg.38 and peg.47 and peg.6 and peg.7) or (peg.1 and peg.1303 and peg.1314 and peg.1315 and peg.1481 and peg.1505 and peg.1584 and peg.1598 and peg.1857 and peg.1905 and peg.1925 and peg.2 and peg.203 and peg.2035 and peg.2051 and peg.2052 and peg.2649 and peg.2833 and peg.3073 and peg.47 and peg.6 and peg.7) or (peg.1 and peg.1303 and peg.1314 and peg.1315 and peg.1481 and peg.1505 and peg.1584 and peg.1598 and peg.1857 and peg.1905 and peg.1925 and peg.2 and peg.203 and peg.2035 and peg.2051 and peg.2052 and peg.2833 and peg.3073 and peg.38 and peg.47 and peg.6 and peg.7) | -
rxn01510: dGTP:cytidine 5'-phosphotransferase | dGTP + Cytidine <-> CMP + dGDP | cytosol | 2.7.1.48 | peg.1521 | -
rxn09562: guanylate kinase (GMP:dATP) | dATP + GMP <-> GDP + dADP | cytosol | 2.7.4.8 | peg.1928 | -
rxn01128: dATP:cytidine 5'-phosphotransferase | dATP + Cytidine <-> CMP + dADP | cytosol | 2.7.1.48 | peg.1521 | -
rxn00839: ATP:nucleoside-diphosphate phosphatransferase | ATP + dADP <-> ADP + dATP | cytosol | 2.7.4.6 | peg.2030 | -
rxn01705: dCTP:cytidine 5'-phosphotransferase | dCTP + Cytidine <-> CMP + dCDP | cytosol | 2.7.1.48 | peg.1521 | -
rxn03933: UDP-N-acetylglucosamine-N-acetylmuramyl-(pentapeptide)pyrophosphoryl-undecaprenol N-acetylglucosamine transferase | UDP-N-acetylglucosamine + MurAc(oyl-L-Ala-D-gamma-Glu-L-Lys-D-Ala-D-Ala)-diphospho- undecaprenol <-> UDP + Undecaprenyl-diphospho-N-acetylmuramoyl-(N-acetylglucosamine)-L-alanyl-gamma-D-glutamyl-L-lysyl-D-alanyl-D-alanine | cytosol | 2.4.1.227 | peg.2128 | -
rxn03407: Undecaprenyl-diphospho-N-acetylmuramoyl-(N-acetylglucosamine)- | ATP + NH3 + Undecaprenyl-diphospho-N-acetylmuramoyl-(N-acetylglucosamine)-L-alanyl-gamma-D-glutamyl-L-lysyl-D-alanyl-D-alanine -> ADP + Phosphate + H+ + Undecaprenyl-diphospho-N-acetylmuramoyl-(N-acetylglucosamine)-L-alanyl-D-isoglutaminyl-L-lysyl-D-alanyl-D-alanine | cytosol | 6.3.1.2 | peg.1326 | -
rxn10253: isoheptadecanoyl-Diacylglycerol kinase | ATP + 1,2-Diisoheptadecanoyl-sn-glycerol <-> ADP + 1,2-diisoheptadecanoyl-sn-glycerol 3-phosphate | cytosol | 2.7.1.107 | peg.1490 | -
rxn10205: isoheptadecanoyl-glycerol-3-phosphate O-acyltransferase | Glycerol-3-phosphate + fa11coa -> CoA + 1-isoheptadecanoyl-sn-glycerol 3-phosphate | cytosol | 2.3.1.15 | peg.1312 and peg.1910 | -
rxn05459: stearyl-ACP:[acyl-carrier-protein] transferase | CoA + Octodecanoyl-ACP <-> strcoa + ACP | cytosol | 2.3.1.3 | peg.1909 | -
rxn10213: stearoyl-1-acylglycerol-3-phosphate O-acyltransferase | strcoa + 1-octadecanoyl-sn-glycerol 3-phosphate -> CoA + 1,2-dioctadecanoyl-sn-glycerol 3-phosphate | cytosol | 2.3.1.51 | peg.1677 | -
rxn08311: CDP-diacylglycerol synthetase (n-C18:0) | CTP + 1,2-dioctadecanoyl-sn-glycerol 3-phosphate <-> PPi + CDP-1,2-dioctadecanoylglycerol | cytosol | 2.7.7.41 | peg.1342 | -
rxn08299: diacylglycerol kinase (n-C18:0) | ATP + 1,2-Diacyl-sn-glycerol dioctadecanoyl <-> ADP + 1,2-dioctadecanoyl-sn-glycerol 3-phosphate | cytosol | 2.7.1.107 | peg.1490 | -
rxn10204: stearoyl-glycerol-3-phosphate O-acyltransferase | Glycerol-3-phosphate + strcoa -> CoA + 1-octadecanoyl-sn-glycerol 3-phosphate | cytosol | 2.3.1.15 | peg.1312 and peg.1910 | -
rxn08088: 1-octadecanoyl-sn-glycerol 3-phosphate O-acyltransferase (n-C18:0) | Octadecanoyl-ACP + 1-octadecanoyl-sn-glycerol 3-phosphate -> ACP + 1,2-dioctadecanoyl-sn-glycerol 3-phosphate | cytosol | 2.3.1.51 | peg.1677 | -
rxn10368: Lysophospholipase L1 (2-acylglycerophosphotidate, n-C18:0) (periplasm) | H2O + 1-octadecanoyl-sn-glycerol 3-phosphate <-> H+ + Glycerol-3-phosphate + ocdca_C18H35O2 | cytosol | 3.1.1.5 | peg.1216 | -
rxn08547: glycerol-3-phosphate acyltransferase (C14:0) | Glycerol-3-phosphate + Myristoyl-ACP -> ACP + 1-tetradecanoyl-sn-glycerol 3-phosphate | cytosol | 2.3.1.15 | peg.1312 and peg.1910 | -
rxn08084: 1-tetradecanoyl-sn-glycerol 3-phosphate O-acyltransferase (n-C14:0) | Myristoyl-ACP + 1-tetradecanoyl-sn-glycerol 3-phosphate -> ACP + 1,2-ditetradecanoyl-sn-glycerol 3-phosphate | cytosol | 2.3.1.51 | peg.1677 | -
rxn08307: CDP-diacylglycerol synthetase (n-C14:0) | CTP + 1,2-ditetradecanoyl-sn-glycerol 3-phosphate <-> PPi + CDP-1,2-ditetradecanoylglycerol | cytosol | 2.7.7.41 | peg.1342 | -
rxn09109: Phosphatidylglycerol synthase (n-C14:0) | Glycerol-3-phosphate + CDP-1,2-ditetradecanoylglycerol <-> CMP + Phosphatidylglycerophosphate ditetradecanoyl | cytosol | 2.7.8.5 | peg.1422 | -
rxn08295: diacylglycerol kinase (n-C14:0) | ATP + 1,2-Diacyl-sn-glycerol ditetradecanoyl <-> ADP + 1,2-ditetradecanoyl-sn-glycerol 3-phosphate | cytosol | 2.7.1.107 | peg.1490 | -
rxn10212: myristoyl-1-acylglycerol-3-phosphate O-acyltransferase | Myristoyl-CoA + 1-tetradecanoyl-sn-glycerol 3-phosphate -> CoA + 1,2-ditetradecanoyl-sn-glycerol 3-phosphate | cytosol | 2.3.1.51 | peg.1677 | -
rxn08818: Lysophospholipase L2 (2-acylglycerophosphotidate, n-C14:0) | H2O + 2-tetradecanoyl-sn-glycerol 3-phosphate <-> H+ + Glycerol-3-phosphate + Myristic acid | cytosol | 3.1.1.5 | peg.1216 | -
rxn08558: glycerol-3-phosphate dehydrogenase (demethylmenaquinone-8) | Glycerol-3-phosphate + 2-Demethylmenaquinone 8 -> Glycerone-phosphate + 2-Demethylmenaquinol 8 | cytosol | 1.1.99.5 | peg.1320 | -
rxn01870: D-Fructose 1-phosphate D-glyceraldehyde-3-phosphate-lyase | D-fructose-1-phosphate <-> Glycerone-phosphate + D-Glyceraldehyde | cytosol | 4.1.2.13 | peg.2683 | -
rxn08528: fumarate reductase | Fumarate + 2-Demethylmenaquinol 8 <-> Succinate + 2-Demethylmenaquinone 8 | cytosol | 1.3.99.1 | peg.372 | -
rxn08527: fumarate reductase | Fumarate + Menaquinol 8 <-> Succinate + Menaquinone 8 | cytosol | 1.3.99.1 | peg.372 | -
rxn00509: Succinate-semialdehyde:NADP+ oxidoreductase | H2O + NADP + 4-Oxobutanoate <-> NADPH + Succinate + 2 H+ | cytosol | 1.2.1.16 | peg.906 | -
rxn09272: succinate dehydrogenase (irreversible) | Succinate + Ubiquinone-8 <-> Fumarate + Ubiquinol-8 | cytosol | 1.3.99.1 | peg.372 | -
rxn00288: Succinate:(acceptor) oxidoreductase | FAD + Succinate <-> Fumarate + FADH2 | cytosol | 1.3.99.1 | peg.372 | -
rxn00336: Isocitrate glyoxylate-lyase | Isocitrate <-> Succinate + Glyoxalate | cytosol | 4.1.3.1 | GAP FILLING | -
rxn08971: NADH dehydrogenase (menaquinone-8 & 0 protons) | NADH + H+ + Menaquinone 8 -> NAD + Menaquinol 8 | cytosol | 1.6.5.3 | peg.2471 | -
rxn10806: cytochrome oxidase bd (menaquinol-8: 2 protons) | 0.5 O2 [cytosol] + 2 H+ [cytosol] + Menaquinol 8 [cytosol] -> H2O [cytosol] + 2 H+ [extracellular] + Menaquinone 8 [cytosol] | several | - | peg.2847 and peg.3030 | -
rxn08557: glycerol-3-phosphate dehydrogenase (menaquinone-8) | Glycerol-3-phosphate + Menaquinone 8 -> Glycerone-phosphate + Menaquinol 8 | cytosol | 1.1.99.5 | peg.1320 | -
rxn08336: dihydroorotic acid (menaquinone-8) | S-Dihydroorotate + Menaquinone 8 -> Orotate + Menaquinol 8 | cytosol | 1.3.3.1 | peg.1934 and peg.3031 | -
rxn01362: Orotidine-5'-phosphate:pyrophosphate phosphoribosyltransferase | PRPP + Orotate -> PPi + Orotidylic acid | cytosol | 2.4.2.10 | peg.1932 | -
rxn00710: Orotidine-5'-phosphate carboxy-lyase | H+ + Orotidylic acid -> CO2 + UMP | cytosol | 4.1.1.23 | peg.1933 | -
rxn08976: NADH dehydrogenase (demethylmenaquinone-8 & 0 protons) | NADH + H+ + 2-Demethylmenaquinone 8 -> NAD + 2-Demethylmenaquinol 8 | cytosol | 1.6.5.3 | peg.2471 | -
rxn10094: S-adenosylmethione:2-demethylmenaquinone methyltransferase | S-Adenosyl-L-methionine + 2-Demethylmenaquinone 8 -> S-Adenosyl-homocysteine + H+ + Menaquinone 8 | cytosol | - | peg.2032 | -
rxn11944: Methyltransferase | S-Adenosyl-homocysteine + H+ + 5-Methyltetrahydropteroyltri-L-glutamate <-> S-Adenosyl-L-methionine + Tetrahydropteroyltri-L-glutamate | cytosol | 2.1.1.- | peg.1778 | -
rxn03395: 2-octaprenyl-6-hydroxyphenol methylase | S-Adenosyl-L-methionine + 2-Octaprenyl-6-hydroxyphenol <-> S-Adenosyl-homocysteine + H+ + 2-Octaprenyl-6-methoxyphenol | cytosol | 2.1.1.64 | INITIAL GAP FILLING | -
rxn11946: 3-demethylubiquinone-9 3-o-methyltransferase | S-Adenosyl-L-methionine + 2-Octaprenyl-3-methyl-5-hydroxy-6-methoxy-1,4-benzoquinone <-> S-Adenosyl-homocysteine + Ubiquinone-8 | cytosol | 2.1.1.64 | GAP FILLING | -